# Cardiolipin Biosynthesis CL(18:4(6Z,9Z,12Z,15Z)/20:2(11Z,14Z)/20:3(11Z,14Z,17Z)/16:0) (SMP0712689)

Organism: Rattus norvegicus
Category: Metabolite Pathway / Metabolic
Propagated by homology from SMP

## Description
Cardiolipin (CL) is an important component of the inner mitochondrial membrane where it constitutes about 20% of the total lipid composition. It is essential for the optimal function of numerous enzymes that are involved in mitochondrial energy metabolism (Wikipedia). Cardiolipin biosynthesis occurs mainly in the mitochondria, but there also exists an alternative synthesis route for CDP-diacylglycerol that takes place in the endoplasmic reticulum. This second route may supplement this pathway. All membrane-localized enzymes are coloured dark green in the image. First, dihydroxyacetone phosphate (or glycerone phosphate) from glycolysis is used by the cytosolic enzyme glycerol-3-phosphate dehydrogenase [NAD(+)] to synthesize sn-glycerol 3-phosphate. Second, the mitochondrial outer membrane enzyme glycerol-3-phosphate acyltransferase esterifies an acyl-group to the sn-1 position of sn-glycerol 3-phosphate to form 1-acyl-sn-glycerol 3-phosphate (lysophosphatidic acid or LPA). Third, the enzyme 1-acyl-sn-glycerol-3-phosphate acyltransferase converts LPA into phosphatidic acid (PA or 1,2-diacyl-sn-glycerol 3-phosphate) by esterifying an acyl-group to the sn-2 position of the glycerol backbone. PA is then transferred to the inner mitochondrial membrane to continue cardiolipin synthesis. Fourth, magnesium-dependent phosphatidate cytidylyltransferase catalyzes the conversion of PA into CDP-diacylglycerol. Fifth, CDP-diacylglycerol--glycerol-3-phosphate 3-phosphatidyltransferase synthesizes phosphatidylglycerophosphate (PGP). Sixth, phosphatidylglycerophosphatase and protein-tyrosine phosphatase dephosphorylates PGP to form phosphatidylglycerol (PG). Last, cardiolipin synthase catalyzes the synthesis of cardiolipin by transferring a phosphatidyl group from a second CDP-diacylglycerol to PG. It requires a divalent metal cation cofactor.

## References
PMID 15057822, PMID 22673903, PMID 15489334, PMID 15632090